# Chloroalkane and chloroalkene degradation - Limosilactobacillus fermentum IFO 3956
KEGG pathway lfe00625
Organism: Limosilactobacillus fermentum IFO 3956 (Prokaryotes > Bacteria > Bacilli > Limosilactobacillus)
The steps and any description are KEGG's general ones. This genome's genes are matched to them by orthology.
Class: Metabolism > Xenobiotics biodegradation and metabolism

Reactions
- trans-3-Chloro-2-propene-1-ol => trans-3-Chloroallyl aldehyde. trans-3-Chloro-2-propene-1-ol + NAD+ <=> trans-3-Chloroallyl aldehyde + NADH + H+ (R05233, EC 1.1.1.1). Catalysed by acetaldehyde dehydrogenase / alcohol dehydrogenase: LAF_0277; alcohol dehydrogenase, propanol-preferring: LAF_1528, LAF_1579.
- cis-3-Chloro-2-propene-1-ol => cis-3-Chloroallyl aldehyde. cis-3-Chloro-2-propene-1-ol + NAD+ <=> cis-3-Chloroallyl aldehyde + NADH + H+ (R05234, EC 1.1.1.1). Catalysed by acetaldehyde dehydrogenase / alcohol dehydrogenase: LAF_0277; alcohol dehydrogenase, propanol-preferring: LAF_1528, LAF_1579.
